Path2Models BMID000000140438: Thiamine metabolism
Organism: Paenibacillus polymyxa (strain SC2)
15 reactions and 19 genes.
The model assigns no subsystems; reactions are grouped by the KEGG pathway of their KEGG reaction, so a group may be only a fragment of its pathway. Arrows are two-way because the pipeline did not curate directions.

- Thiamin triphosphate + ADP <-> ATP + Thiamine diphosphate in the intracellular. ATP:thiamine-diphosphate phosphotransferase (EC 2.7.4.15, 2.7.6.2), encoded by PPSC2_c2892.
- H(+) + AMP + Thiamine diphosphate <-> ATP + Thiamine in the intracellular. ATP:thiamine diphosphotransferase (EC 2.7.6.2), encoded by PPSC2_c2892.
- H2O + Thiamine <-> H(+) + 4-amino-5-hydroxymethyl-2-methylpyrimidine + 5-(2-hydroxyethyl)-4-methylthiazole in the intracellular. Thiamin hydrolase (EC 3.5.99.2), encoded by PPSC2_c4211.
- 4-amino-5-hydroxymethyl-2-methylpyrimidine <-> 5-amino-1-(5-phosphonato-D-ribosyl)imidazol-3-ium in the intracellular. R03472, encoded by PPSC2_c0801.
- H(+) + ADP + 4-amino-2-methyl-5-phosphonatomethylpyrimidine(2-) <-> ATP + 4-amino-5-hydroxymethyl-2-methylpyrimidine in the intracellular. ATP:4-amino-5-hydroxymethyl-2-methylpyrimidine 5-phosphotransferase (EC 2.7.1.49), encoded by PPSC2_c4213 or MetaCyc_GBY1_4325_MONOMER.
- H(+) + ADP + 4-methyl-5-(2-phosphonatooxyethyl)thiazole(2-) <-> ATP + 5-(2-hydroxyethyl)-4-methylthiazole in the intracellular. ATP:4-methyl-5-(2-hydroxyethyl)-thiazole 2-phosphotransferase (EC 2.7.1.50), encoded by PPSC2_c4212 or MetaCyc_GBY1_4324_MONOMER.
- Thiamin triphosphate + H2O <-> H(+) + Thiamine diphosphate + phosphate in the intracellular. Thiamin-triphosphate phosphohydrolase (EC 3.6.1.28), encoded by PPSC2_c2892.
- ATP + thiamine(1+) monophosphate(2-) <-> ADP + Thiamine diphosphate in the intracellular. ATP:thiamin-phosphate phosphotransferase (EC 2.7.4.16), no gene assigned.
- 2-iminoacetate <-> glycine in the intracellular. glycine oxidase (EC 1.4.3.19), encoded by PPSC2_c2898.
- L-cysteine zwitterion + [Enzyme]-cysteine <-> L-alanine zwitterion + [Enzyme]-S-sulfanylcysteine in the intracellular. L-cysteine:[ThiI] sulfurtransferase (EC 2.8.1.7), encoded by PPSC2_c1692 or PPSC2_c2430 or PPSC2_c3577 or PPSC2_c4087.
- [Enzyme]-S-sulfanylcysteine + C15813 <-> C15814 in the intracellular. R07461, encoded by PPSC2_c3576.
- 2-Methyl-4-amino-5-hydroxymethylpyrimidine diphosphate + ADP <-> ATP + 4-amino-2-methyl-5-phosphonatomethylpyrimidine(2-) in the intracellular. ATP:4-amino-2-methyl-5-phosphomethylpyrimidine phosphotransferase (EC 2.7.4.7), encoded by PPSC2_c4213 or MetaCyc_GBY1_4325_MONOMER or MetaCyc_GBY1_4774_MONOMER.
- H(+) + 2-Methyl-4-amino-5-hydroxymethylpyrimidine diphosphate + 4-methyl-5-(2-phosphonatooxyethyl)thiazole(2-) <-> diphosphate(3-) + thiamine(1+) monophosphate(2-) in the intracellular. 2-methyl-4-amino-5-hydroxymethylpyrimidine-diphosphate:4-methyl-5-(2-phosphoethyl)-thiazole 2-methyl-4-aminopyridine-5-methenyltransferase (EC 2.5.1.3), encoded by PPSC2_c4214 or MetaCyc_GBY1_2992_MONOMER or MetaCyc_GBY1_4326_MONOMER.
- H(+) + pyruvate + D-glyceraldehyde 3-phosphate <-> CO(2) + 1-deoxy-D-xylulose 5-phosphate(2-) in the intracellular. 1-Deoxy-D-xylulose-5-phosphate pyruvate-lyase (carboxylating) (EC 2.2.1.7), encoded by PPSC2_c3219 or MetaCyc_GBY1_3312_MONOMER.
- 2-(2-carboxy-4-methylthiazol-5-yl)ethyl phosphate <-> (R,Z)- 2-(2-carboxy-4-methylthiazol-5(2H)-ylidene)ethyl phosphate in the intracellular. 2-(2-carboxy-4-methylthiazol-5-yl)ethyl phosphate isomerase (EC 5.3.99.10), encoded by MetaCyc_GBY1_2992_MONOMER.